Cofactor and Prosthetic Group Biosynthesis in Escherichia coli (genome 562.51573)
Subsystem of BiGGr 562_51573, a genome-scale metabolic model of Escherichia coli (genome 562.51573). It holds 144 reactions and 130 genes.
The model file names no subsystems; reactions are grouped by the subsystem or pathway that their identifiers have in BiGG, VMH, KEGG or MetaCyc, so a group may be only a fragment of its pathway.

1. 3,4-Dihydroxy-2-butanone-4-phosphate synthase (DB4PS), EC 4.1.99.12
   D-ribulose 5-phosphate(2-) → (2S)-2-hydroxy-3-oxobutyl phosphate(2-) + formate + hydron  (cytosol)
   Genes: JMAGHBGH_01431

2. 5-amino-6-(5-phosphoribosylamino)uracil reductase (APRAUR), EC 1.1.1.193
   5-amino-6-(5-phospho-D-ribosylamino)uracil(2-) + hydron + NADPH(4-) → 5-amino-6-(5-phosphoribitylamino)uracil(2-) + NADP(3-)  (cytosol)
   Genes: JMAGHBGH_04814

3. pyrimidine phosphatase (PMDPHT), EC 3.1.3.-, 3.1.3.104
   5-amino-6-(5-phosphoribitylamino)uracil(2-) + H2O → 5-amino-6-(D-ribitylamino)uracil + phosphate  (cytosol)
   Genes: JMAGHBGH_02910 or JMAGHBGH_00668

4. glutathione oxidoreductase (GTHOr), EC 1.8.1.7
   glutathione disulfide(2-) + hydron + NADPH(4-) ⇌ 2 glutathionate(1-) + NADP(3-)  (cytosol)
   Genes: JMAGHBGH_01134

5. formaldehyde glutathione ligase (spontaneous) (FALGTHLs), EC 4.4.1.22
   formaldehyde + glutathionate(1-) ⇌ S-(hydroxymethyl)glutathione(1-)  (cytosol)
   Genes: GAP

6. formaldehyde dehydrogenase (FALDH2), EC 1.1.1, 1.1.1.284
   S-(hydroxymethyl)glutathione(1-) + NAD(1-) ⇌ S-formylglutathionate(1-) + hydron + NADH(2-)  (cytosol)
   Genes: JMAGHBGH_00576

7. S-Formylglutathione hydralase (SFGTHi), EC 3.1.2.12
   S-formylglutathionate(1-) + H2O → formate + glutathionate(1-) + hydron  (cytosol)
   Genes: JMAGHBGH_02249 or JMAGHBGH_00575

8. coproporphyrinogen oxidase (O2 required) (CPPPGO), EC 1.3.3.3
   coproporphyrinogen III(4-) + 2 hydron + dioxygen → 2 CO2 + 2 H2O + protoporphyrinogen(2-)  (cytosol)
   Genes: JMAGHBGH_03029

9. protoporphyrinogen oxidase (aerobic) (PPPGO), EC 1.3.3.4
   1.5 dioxygen + protoporphyrinogen(2-) → 3 H2O + protoporphyrinate  (cytosol)
   Genes: JMAGHBGH_00727

10. Ferrochelatase (FCLT), EC 4.99.1.1
   iron(2+) + protoporphyrinate → 2 hydron + ferroheme b(2-)  (cytosol)
   Genes: JMAGHBGH_04754 or JMAGHBGH_03024 or JMAGHBGH_03797

11. uroporphyrinogen decarboxylase (uroporphyrinogen III) (UPPDC1), EC 4.1.1.37
   4 hydron + uroporphyrinogen III(8-) → 4 CO2 + coproporphyrinogen III(4-)  (cytosol)
   Genes: JMAGHBGH_00076

12. Oxygen Independent coproporphyrinogen-III oxidase (CPPPGO2), EC 1.3.98.3, 1.3.99.22
   2 (S)-S-adenosyl-L-methionine + coproporphyrinogen III(4-) → 2 CO2 + 2 5'-deoxyadenosine + 2 L-methionine + protoporphyrinogen(2-)  (cytosol)
   Genes: JMAGHBGH_00116

13. 5'-deoxyadenosine nuclosidase (5DOAN)
   5'-deoxyadenosine + H2O → 5-deoxy-D-ribose + adenine  (cytosol)
   Genes: JMAGHBGH_04619

14. protoporphyrinogen oxidase (anaerobic) (PPPGO3), EC 1.3.3.4
   3 fumarate(2-) + protoporphyrinogen(2-) → protoporphyrinate + 3 succinate(2-)  (cytosol)
   Genes: JMAGHBGH_00727

15. thiamine-phosphate diphosphorylase (TMPPP), EC 2.5.1.3
   4-amino-2-methyl-5-diphosphonatooxymethylpyrimidine(3-) + 4-methyl-5-(2-phosphonatooxyethyl)thiazole(2-) + hydron → diphosphate(3-) + thiamine(1+) monophosphate(2-)  (cytosol)
   Genes: JMAGHBGH_00072

16. (L-seryl)adenylate synthase (SERASr)
   ATP(4-) + hydron + L-serine ⇌ diphosphate(3-) + L-seryl-AMP  (cytosol)
   Genes: JMAGHBGH_01181

17. enterochelin synthase (ENTCS)
   3 2,3-dihydroxybenzoyl 5'-adenylate(1-) + 3 L-seryl-AMP → 6 adenosine 5'-monophosphate(2-) + enterobactin + 9 hydron  (cytosol)
   Genes: JMAGHBGH_01177

18. phosphopantothenoylcysteine decarboxylase (PPCDC), EC 4.1.1.36
   N-[(R)-4-phosphonatopantothenoyl]-L-cysteinate(3-) + hydron → CO2 + D-pantetheine 4'-phosphate(2-)  (cytosol)
   Genes: JMAGHBGH_03323

19. pantetheine-phosphate adenylyltransferase (PTPATi), EC 2.7.7.3
   ATP(4-) + hydron + D-pantetheine 4'-phosphate(2-) → 3'-dephospho-CoA(2-) + diphosphate(3-)  (cytosol)
   Genes: JMAGHBGH_03318

20. dephospho-CoA kinase (DPCOAK), EC 2.7.1.24
   ATP(4-) + 3'-dephospho-CoA(2-) → ADP(3-) + coenzyme A(4-) + hydron  (cytosol)
   Genes: JMAGHBGH_04677

21. ThDP adenylyl transferase (ThDPAT), EC 2.7.7
   ADP(3-) + hydron + thiamine(1+) diphosphate(3-) → adenosine thiamine triphosphate(2-) + phosphate  (cytosol)

22. o-succinylbenzoate-CoA ligase (SUCBZL), EC 6.2.1.26
   ATP(4-) + coenzyme A(4-) + 2-succinatobenzoate → adenosine 5'-monophosphate(2-) + diphosphate(3-) + 4-(2-carboxyphenyl)-4-oxobutanoyl-CoA(5-)  (cytosol)
   Genes: JMAGHBGH_02357

23. 1,4-dihydroxy-2-napthoyl-CoA synthase (DHNCOAS)
   hydron + 4-(2-carboxyphenyl)-4-oxobutanoyl-CoA(5-) → 1,4-dihydroxy-2-naphthoyl-CoA(4-) + H2O  (cytosol)
   Genes: JMAGHBGH_02359

24. 1,4-dihydroxy-2-napthoyl-CoA thioesterase (DHNCOAT)
   1,4-dihydroxy-2-naphthoyl-CoA(4-) + H2O → coenzyme A(4-) + 1,4-dihydroxy-2-naphthoate + hydron  (cytosol)
   Genes: JMAGHBGH_01906

25. 1,4-dihydroxy-2-naphthoate octaprenyltransferase (DHNAOT4), EC 2.5.1.74
   1,4-dihydroxy-2-naphthoate + hydron + all-trans-octaprenyl diphosphate(3-) → 2-demethylmenaquinol-8 + CO2 + diphosphate(3-)  (cytosol)
   Genes: JMAGHBGH_00180

26. S-adenosylmethione:2-demthylmenaquinole methyltransferase (menaquinone 8) (AMMQLT8), EC 2.1.1.163
   2-demethylmenaquinol-8 + (S)-S-adenosyl-L-methionine → S-adenosyl-L-homocysteine zwitterion + hydron + menaquinol-8  (cytosol)
   Genes: JMAGHBGH_00712

27. nicotinamide-nucleotide adenylyltransferase (NMNAT), EC 2.7.7.1, 2.7.7.18
   ATP(4-) + hydron + NMN(-) → NAD(1-) + diphosphate(3-)  (cytosol)
   Genes: JMAGHBGH_00843 or JMAGHBGH_01233

28. NAD kinase (NADK), EC 2.7.1.23
   ATP(4-) + NAD(1-) → ADP(3-) + hydron + NADP(3-)  (cytosol)
   Genes: JMAGHBGH_02725

29. 2,3-dihydro-2,3-dihydroxybenzoate dehydrogenase (DHBD), EC 1.3.1.28
   2,3-dihydroxy-2,3-dihydrobenzoate + NAD(1-) ⇌ 2,3-dihydroxybenzoate + hydron + NADH(2-)  (cytosol)
   Genes: JMAGHBGH_01191

30. 2,3-dihydroxybenzoate adenylate synthase (DHBS), EC 2.7.7.58
   2,3-dihydroxybenzoate + ATP(4-) + hydron → 2,3-dihydroxybenzoyl 5'-adenylate(1-) + diphosphate(3-)  (cytosol)
   Genes: JMAGHBGH_01189

31. 1-deoxy-D-xylulose 5-phosphate synthase (DXPS), EC 2.2.1.7
   glyceraldehyde 3-phosphate(2-) + hydron + pyruvate → CO2 + 1-deoxy-D-xylulose 5-phosphate(2-)  (cytosol)
   Genes: JMAGHBGH_04808

32. 1-deoxy-D-xylulose reductoisomerase (DXPRIi), EC 1.1.1.267
   1-deoxy-D-xylulose 5-phosphate(2-) + hydron + NADPH(4-) → 2-C-methyl-D-erythritol 4-phosphate(2-) + NADP(3-)  (cytosol)
   Genes: JMAGHBGH_04606

33. 2-C-methyl-D-erythritol 4-phosphate cytidylyltransferase (MEPCT), EC 2.7.7.60
   2-C-methyl-D-erythritol 4-phosphate(2-) + CTP(4-) + hydron → 4-CDP-2-C-methyl-D-erythritol(2-) + diphosphate(3-)  (cytosol)
   Genes: JMAGHBGH_04173

34. 4-(cytidine 5'-diphospho)-2-C-methyl-D-erythritol kinase (CDPMEK), EC 2.7.1.148
   4-CDP-2-C-methyl-D-erythritol(2-) + ATP(4-) → 4-CDP-2-C-methyl-D-erythritol 2-phosphate(4-) + ADP(3-) + hydron  (cytosol)
   Genes: JMAGHBGH_04373

35. 2-C-methyl-D-erythritol 2,4-cyclodiphosphate synthase (MECDPS), EC 4.6.1.12
   4-CDP-2-C-methyl-D-erythritol 2-phosphate(4-) → 2-C-methyl-D-erythritol 2,4-cyclic diphosphate(2-) + cytidine 5'-monophosphate(2-)  (cytosol)
   Genes: JMAGHBGH_04174

36. nicotinate-nucleotide diphosphorylase (carboxylating) (NNDPR), EC 2.4.2.19
   2 hydron + 5-O-phosphonato-alpha-D-ribofuranosyl diphosphate(5-) + quinolinate(2-) → CO2 + nicotinate D-ribonucleotide(2-) + diphosphate(3-)  (cytosol)
   Genes: JMAGHBGH_04672

37. Nicotinate-nucleotide dimethylbenzimidazole phosphoribosyltransferase (NNDMBRT), EC 2.4.2.21
   5,6-dimethylbenzimidazole + nicotinate D-ribonucleotide(2-) → alpha-ribazole 5'-phosphate(2-) + hydron + nicotinate  (cytosol)
   Genes: JMAGHBGH_04521

38. alpha-ribazole 5-phosphate phosphatase (RZ5PP), EC 3.1.3.73
   alpha-ribazole 5'-phosphate(2-) + H2O → phosphate + alpha-ribazole  (cytosol)
   Genes: JMAGHBGH_01232

39. Adenosylcobalamin 5'-phosphate synthase (ADOCBLS), EC 2.7.8.26
   adenosylcobinamide guanosyl diphosphate(1-) + alpha-ribazole → cobamamide + guanosine 5'-monophosphate(2-) + hydron  (cytosol)
   Genes: JMAGHBGH_04520

40. cob(I)alamin adenosyltransferase (CBLAT), EC 2.5.1.17
   ATP(4-) + cob(I)alamin(1-) + hydron ⇌ cobamamide + triphosphate(4-)  (cytosol)
   Genes: JMAGHBGH_04307

41. Cobinamide adenyltransferase (CBIAT), EC 2.5.1.17
   ATP(4-) + cobinamide + hydron ⇌ adenosylcobinamide + triphosphate(4-)  (cytosol)
   Genes: JMAGHBGH_04307

42. Adenosyl cobinamide kinase (ADOCBIK), EC 2.7.1.156
   adenosylcobinamide + ATP(4-) → adenosylcobinamide phosphate(1-) + ADP(3-) + hydron  (cytosol)
   Genes: JMAGHBGH_04519

43. Adenosyl cobinamide phosphate guanyltransferase (ACBIPGT), EC 2.7.7.62
   adenosylcobinamide phosphate(1-) + GTP(4-) + hydron → adenosylcobinamide guanosyl diphosphate(1-) + diphosphate(3-)  (cytosol)
   Genes: JMAGHBGH_04519

44. Octaprenyl-hydroxybenzoate decarboxylase (OPHBDC), EC 4.1.1.98
   4-hydroxy-3-octaprenylbenzoate + hydron → 2-octaprenylphenol + CO2  (cytosol)
   Genes: JMAGHBGH_00720

45. 2-Octaprenylphenol hydroxylase (anaerobic) (OPHHX3)
   2-octaprenylphenol + 2 ATP(4-) + 3 H2O + NAD(1-) → 3-(all-trans-octaprenyl)benzene-1,2-diol + 2 ADP(3-) + 3 hydron + NADH(2-) + 2 phosphate  (cytosol)

46. 2-octaprenyl-6-hydroxyphenol methylase (OHPHM), EC 2.1.1.222
   3-(all-trans-octaprenyl)benzene-1,2-diol + (S)-S-adenosyl-L-methionine → 2-methoxy-6-(all-trans-octaprenyl)phenol + S-adenosyl-L-homocysteine zwitterion + hydron  (cytosol)
   Genes: JMAGHBGH_02329

47. 2-octaprenyl-6-methoxyphenol hydroxylase (NADPH) (OMPHHXy)
   2-methoxy-6-(all-trans-octaprenyl)phenol + hydron + NADPH(4-) + dioxygen → 6-methoxy-2-octaprenylhydroquinone + H2O + NADP(3-)  (cytosol)
   Genes: JMAGHBGH_04017

48. 2-Octaprenyl-6-methoxy-benzoquinol methylase (OMBZLM), EC 2.1.1.201
   6-methoxy-2-octaprenylhydroquinone + (S)-S-adenosyl-L-methionine → 5-methoxy-2-methyl-3-octaprenylhydroquinone + S-adenosyl-L-homocysteine zwitterion + hydron  (cytosol)
   Genes: JMAGHBGH_00712

49. 2-Octaprenyl-3-methyl-6-methoxy-1,4-benzoquinol hydroxylase (anaerobic) (OMMBLHX3)
   5-methoxy-2-methyl-3-octaprenylhydroquinone + 2 ATP(4-) + 3 H2O + NAD(1-) → 3-demethylubiquinol-8 + 2 ADP(3-) + 3 hydron + NADH(2-) + 2 phosphate  (cytosol)

50. 3-Dimethylubiquinonol 3-methyltransferase (DMQMT), EC 2.1.1.64
   3-demethylubiquinol-8 + (S)-S-adenosyl-L-methionine → S-adenosyl-L-homocysteine zwitterion + hydron + ubiquinol-8  (cytosol)
   Genes: JMAGHBGH_02329

51. 1-hydroxy-2-methyl-2-(E)-butenyl 4-diphosphate reductase (dmpp) (DMPPS), EC 1.17.1.2
   (2E)-4-hydroxy-3-methylbut-2-enyl diphosphate(3-) + hydron + NADH(2-) → prenyl diphosphate(3-) + H2O + NAD(1-)  (cytosol)
   Genes: JMAGHBGH_00803

52. dimethylallyltranstransferase (DMATT), EC 2.5.1.1
   prenyl diphosphate(3-) + isopentenyl diphosphate(3-) → geranyl diphosphate(3-) + diphosphate(3-)  (cytosol)
   Genes: JMAGHBGH_04807

53. geranyltranstransferase (GRTT), EC 2.5.1.10
   geranyl diphosphate(3-) + isopentenyl diphosphate(3-) → 2-trans,6-trans-farnesyl diphosphate(3-) + diphosphate(3-)  (cytosol)
   Genes: JMAGHBGH_04807

54. Undecaprenyl diphosphate synthase (UDCPDPS), EC 2.5.1, 2.5.1.31, 2.5.1.
   2-trans,6-trans-farnesyl diphosphate(3-) + 8 isopentenyl diphosphate(3-) → 8 diphosphate(3-) + ditrans,polycis-undecaprenyl diphosphate(3-)  (cytosol)
   Genes: JMAGHBGH_04605

55. Octaprenyl pyrophosphate synthase (OCTDPS), EC 2.5.1.90
   2-trans,6-trans-farnesyl diphosphate(3-) + 5 isopentenyl diphosphate(3-) → all-trans-octaprenyl diphosphate(3-) + 5 diphosphate(3-)  (cytosol)
   Genes: JMAGHBGH_01588

56. Hydroxybenzoate octaprenyltransferase (HBZOPT), EC 2.5.1.39
   4-hydroxybenzoate + all-trans-octaprenyl diphosphate(3-) → 4-hydroxy-3-octaprenylbenzoate + diphosphate(3-)  (cytosol)
   Genes: JMAGHBGH_03519

57. isopentenyl-diphosphate D-isomerase (IPDDI), EC 5.3.3.2
   isopentenyl diphosphate(3-) ⇌ prenyl diphosphate(3-)  (cytosol)
   Genes: JMAGHBGH_04034

58. NAD nucleosidase (NADN), EC 3.2.2.5, 3.2.2.6, 3.5.1.-
   H2O + NAD(1-) → ADP-D-ribose(2-) + hydron + nicotinamide  (cytosol)

59. 1-hydroxy-2-methyl-2-(E)-butenyl 4-diphosphate reductase (ipdp) (IPDPS), EC 1.17.1.2
   (2E)-4-hydroxy-3-methylbut-2-enyl diphosphate(3-) + hydron + NADH(2-) → H2O + isopentenyl diphosphate(3-) + NAD(1-)  (cytosol)
   Genes: JMAGHBGH_00803

60. Pyridoxine 5'-phosphate synthase (PDX5PS)
   1-deoxy-D-xylulose 5-phosphate(2-) + NAD(1-) + 4-(phosphonatooxy)-L-threonine(2-) → CO2 + 2 H2O + hydron + NADH(2-) + pyridoxine 5'-phosphate(2-) + phosphate  (cytosol)
   Genes: JMAGHBGH_03137 and JMAGHBGH_00776

61. diaminohydroxyphosphoribosylaminopryrimidine deaminase (25drapp) (DHPPDA2), EC 3.5.4.26
   2,5-diamino-6-(1-D-ribosylamino)pyrimidin-4(3H)-one 5'-phosphate(2-) + H2O + hydron → 5-amino-6-(5-phospho-D-ribosylamino)uracil(2-) + ammonium  (cytosol)
   Genes: JMAGHBGH_04814

62. aspartate 1-decarboxylase (ASP1DC), EC 4.1.1.11, 4.1.1.15
   L-aspartate(1-) + hydron → beta-alanine + CO2  (cytosol)
   Genes: JMAGHBGH_04648

63. pantothenate synthase (PANTS), EC 6.3.2.1
   beta-alanine + ATP(4-) + (R)-pantoate → adenosine 5'-monophosphate(2-) + hydron + (R)-pantothenate + diphosphate(3-)  (cytosol)
   Genes: JMAGHBGH_04645

64. Biotin sulfoxide reductase (BSORy), EC 1.-.-.-
   biotinate sulfoxide(1-) + hydron + NADPH(4-) → biotinate + H2O + NADP(3-)  (cytosol)
   Genes: JMAGHBGH_03239

65. NADP phosphatase (NADPPPS), EC 3.1.3.-, 3.1.3.1, 3.1.3.2
   H2O + NADP(3-) → NAD(1-) + phosphate  (cytosol)

66. Erythrose 4-phosphate dehydrogenase (E4PD), EC 1.2.1.72
   D-erythrose 4-phosphate(2-) + H2O + NAD(1-) ⇌ 4-O-phosphonato-D-erythronate(3-) + 2 hydron + NADH(2-)  (cytosol)
   Genes: JMAGHBGH_04001 or JMAGHBGH_02000

67. Erythronate 4-phosphate (4per) dehydrogenase (PERD), EC 1.1.1.290
   4-O-phosphonato-D-erythronate(3-) + NAD(1-) ⇌ hydron + NADH(2-) + (R)-3-hydroxy-2-oxo-4-(phosphonatoooxy)butanoate  (cytosol)
   Genes: JMAGHBGH_02414

68. Biotin sulfoxide reductase (BSORx)
   biotinate sulfoxide(1-) + hydron + NADH(2-) → biotinate + H2O + NAD(1-)  (cytosol)
   Genes: JMAGHBGH_03239

69. pyridoxine 5'-phosphate oxidase (anaerboic (PDX5PO2)
   NAD(1-) + pyridoxine 5'-phosphate(2-) → hydron + NADH(2-) + pyridoxal 5'-phosphate(2-)  (cytosol)

70. flavin reductase (FLVR), EC 1.5.1.30, 1.5.1.41
   hydron + NADPH(4-) + riboflavin → NADP(3-) + 1,5-dihydroriboflavin  (cytosol)
   Genes: JMAGHBGH_00721 or (JMAGHBGH_04163 and JMAGHBGH_04164)

71. dihydrofolate reductase (DHFR), EC 1.5.1.3
   dihydrofolate(2-) + hydron + NADPH(4-) ⇌ NADP(3-) + (6S)-5,6,7,8-tetrahydrofolate(2-)  (cytosol)
   Genes: JMAGHBGH_01826 or JMAGHBGH_00782

72. 2-dehydropantoate 2-reductase (DPR), EC 1.1.1.169
   2-dehydropantoate + hydron + NADPH(4-) → NADP(3-) + (R)-pantoate  (cytosol)
   Genes: JMAGHBGH_04803 or JMAGHBGH_00630

73. flavin reductase (NAD) (FLVRx), EC 1.5.1.36, 1.5.1.41
   hydron + NADH(2-) + riboflavin → NAD(1-) + 1,5-dihydroriboflavin  (cytosol)
   Genes: JMAGHBGH_00721

74. 7-cyano-7-deazaguanine reductase (CDGR), EC 1.7.1.13
   3 hydron + 2 NADPH(4-) + 7-cyano-7-deazaguanine → 2 NADP(3-) + 7-ammoniomethyl-7-deazaguanine  (cytosol)
   Genes: JMAGHBGH_04133

75. 7-deaza-7-carboxyguanine synthase (CDGS), EC 4.3.99.3
   5,6,7,8-tetrahydropterin-6-carboxylate + hydron → 7-carboxylato-7-deazaguanine + ammonium  (cytosol)

76. 7-cyano-7-carbaguanine synthase (CCGS), EC 6.3.4.20
   ATP(4-) + 7-carboxylato-7-deazaguanine + ammonium → ADP(3-) + H2O + hydron + phosphate + 7-cyano-7-deazaguanine  (cytosol)
   Genes: JMAGHBGH_04784

77. Dihydromonapterin reductase (DHMPTR)
   7,8-dihydromonapterin + hydron + NADPH(4-) → NADP(3-) + tetrahydromonapterin  (cytosol)
   Genes: JMAGHBGH_01826

78. 2-succinyl-5-enolpyruvyl-6-hydroxy-3-cyclohexene-1-carboxylate synthase (SEPHCHCS), EC 2.2.1.9
   2-oxoglutarate(2-) + hydron + isochorismate(2-) → (1R,2S,5S,6S)-2-(3-carboxylatopropanoyl)-5-[(1-carboxylatovinyl)oxy]-6-hydroxycyclohex-3-ene-1-carboxylate + CO2  (cytosol)
   Genes: JMAGHBGH_02361

79. 2-succinyl-6-hydroxy-2,4-cyclohexadiene 1-carboxylate synthase (SHCHCS3), EC 4.2.99.20
   (1R,2S,5S,6S)-2-(3-carboxylatopropanoyl)-5-[(1-carboxylatovinyl)oxy]-6-hydroxycyclohex-3-ene-1-carboxylate → (1R,6R)-2-(3-carboxylatopropanoyl)-6-hydroxycyclohexa-2,4-diene-1-carboxylate + pyruvate  (cytosol)
   Genes: JMAGHBGH_02360

80. O-succinylbenzoate-CoA synthase (SUCBZS), EC 4.2.1.113
   (1R,6R)-2-(3-carboxylatopropanoyl)-6-hydroxycyclohexa-2,4-diene-1-carboxylate → H2O + 2-succinatobenzoate  (cytosol)
   Genes: JMAGHBGH_02358

81. 2-Octaprenyl-3-methyl-6-methoxy-1,4-benzoquinol hydroxylase (NADPHl) (OMMBLHXy)
   5-methoxy-2-methyl-3-octaprenylhydroquinone + hydron + NADPH(4-) + dioxygen → 3-demethylubiquinol-8 + H2O + NADP(3-)  (cytosol)
   Genes: JMAGHBGH_01249

82. 2-Octaprenylphenol hydroxylase (NADPH) (OPHHXy)
   2-octaprenylphenol + hydron + NADPH(4-) + dioxygen → 3-(all-trans-octaprenyl)benzene-1,2-diol + H2O + NADP(3-)  (cytosol)
   Genes: JMAGHBGH_04018

83. alanine transaminase (ALATA_L2)
   L-alanine + pyridoxal 5'-phosphate(2-) → pyridoxamine 5'-phosphate(1-) + pyruvate  (cytosol)
   Genes: JMAGHBGH_02936 or JMAGHBGH_03124

84. pyridoxamine 5'-phosphate oxidase (PYAM5PO), EC 1.4.3.5
   H2O + dioxygen + pyridoxamine 5'-phosphate(1-) → hydrogen peroxide + ammonium + pyridoxal 5'-phosphate(2-)  (cytosol)
   Genes: JMAGHBGH_01858

85. D-alanine transaminase (ALATA_D2)
   D-alanine + pyridoxal 5'-phosphate(2-) → pyridoxamine 5'-phosphate(1-) + pyruvate  (cytosol)
   Genes: JMAGHBGH_03124 or JMAGHBGH_02936

86. hypothetical enyme (HYPOE), EC 3.1.3.74
   H2O + pyridoxamine 5'-phosphate(1-) → phosphate + pyridoxaminium(1+)  (cytosol)

87. Pyridoxal 5-phosphate phosphatase (PYDXPP), EC 3.1.3.74
   H2O + pyridoxal 5'-phosphate(2-) → phosphate + pyridoxal  (cytosol)
   Genes: JMAGHBGH_04782 or JMAGHBGH_00682 or JMAGHBGH_02831 or JMAGHBGH_02749

88. O-Phospho-4-hydroxy-L-threonine:2-oxoglutarate aminotransferase (OHPBAT), EC 2.6.1.52
   L-glutamate(1-) + (R)-3-hydroxy-2-oxo-4-(phosphonatoooxy)butanoate ⇌ 2-oxoglutarate(2-) + 4-(phosphonatooxy)-L-threonine(2-)  (cytosol)
   Genes: JMAGHBGH_03893

89. pantothenate kinase (PNTK), EC 2.7.1.33
   ATP(4-) + (R)-pantothenate → (R)-4'-phosphonatopantothenate(3-) + ADP(3-) + hydron  (cytosol)
   Genes: JMAGHBGH_00611

90. Pyridoxine 5-phosphate phosphatase (PDXPP), EC 3.1.3.74
   H2O + pyridoxine 5'-phosphate(2-) → phosphate + pyridoxine  (cytosol)
   Genes: JMAGHBGH_02831

91. pyridoxine kinase (PYDXNK), EC 2.7.1.35
   ATP(4-) + pyridoxine → ADP(3-) + hydron + pyridoxine 5'-phosphate(2-)  (cytosol)
   Genes: JMAGHBGH_03014

92. pyridoxine 5'-phosphate oxidase (PDX5POi), EC 1.4.3.5
   dioxygen + pyridoxine 5'-phosphate(2-) → hydrogen peroxide + pyridoxal 5'-phosphate(2-)  (cytosol)
   Genes: JMAGHBGH_01858

93. nicotinamidase (NNAM), EC 3.5.1.19
   H2O + nicotinamide → nicotinate + ammonium  (cytosol)
   Genes: JMAGHBGH_01989

94. nicotinic acid mononucleotide pyrophosphorylase (NAMNPP), EC 6.3.4.21
   ATP(4-) + H2O + nicotinate + 5-O-phosphonato-alpha-D-ribofuranosyl diphosphate(5-) → ADP(3-) + nicotinate D-ribonucleotide(2-) + phosphate + diphosphate(3-)  (cytosol)
   Genes: JMAGHBGH_03869

95. triphosphoribosyl-dephospho-CoA synthase (TPRDCOAS), EC 2.4.2.52
   ATP(4-) + 3'-dephospho-CoA(2-) → 2'-(5-triphosphoribosyl)-3'-dephospho-CoA(6-) + adenine  (cytosol)
   Genes: JMAGHBGH_01208

96. thiamine-phosphate kinase (TMPK), EC 2.7.4.16
   ATP(4-) + thiamine(1+) monophosphate(2-) → ADP(3-) + thiamine(1+) diphosphate(3-)  (cytosol)
   Genes: JMAGHBGH_04811

97. thiamin pyrophosphatase (TDP), EC 3.6.1, 3.6.1.-, 3.6.1.15
   H2O + thiamine(1+) diphosphate(3-) → hydron + phosphate + thiamine(1+) monophosphate(2-)  (cytosol)
   Genes: JMAGHBGH_04496

98. riboflavin synthase (RBFSb), EC 2.5.1.9
   2 6,7-dimethyl-8-(1-D-ribityl)lumazine → 5-amino-6-(D-ribitylamino)uracil + riboflavin  (cytosol)
   Genes: JMAGHBGH_01882

99. hydroxymethylpyrimidine kinase (ATP) (HMPK1), EC 2.7.1.49
   4-amino-5-hydroxymethyl-2-methylpyrimidine + ATP(4-) → 4-amino-2-methyl-5-phosphonatooxymethylpyrimidine(2-) + ADP(3-) + hydron  (cytosol)
   Genes: JMAGHBGH_02197 or JMAGHBGH_03014

100. phosphomethylpyrimidine kinase (PMPK), EC 2.7.4.7
   4-amino-2-methyl-5-phosphonatooxymethylpyrimidine(2-) + ATP(4-) → 4-amino-2-methyl-5-diphosphonatooxymethylpyrimidine(3-) + ADP(3-)  (cytosol)
   Genes: JMAGHBGH_02197

101. 2-Methyl-4-amino-5-hydroxymethylpyrimidine diphosphatase (2MAHMP)
   4-amino-2-methyl-5-diphosphonatooxymethylpyrimidine(3-) + H2O → 4-amino-2-methyl-5-phosphonatooxymethylpyrimidine(2-) + hydron + phosphate  (cytosol)
   Genes: JMAGHBGH_04782 or JMAGHBGH_04496

102. isochorismate synthase (ICHORS), EC 5.4.4.2
   chorismate(2-) ⇌ isochorismate(2-)  (cytosol)
   Genes: JMAGHBGH_02362

103. isochorismatase (ICHORT), EC 3.3.2.1
   H2O + isochorismate(2-) → 2,3-dihydroxy-2,3-dihydrobenzoate + pyruvate  (cytosol)
   Genes: JMAGHBGH_01190

104. glutamate-1-semialdehyde aminotransferase (G1SAT), EC 5.4.3.8
   (S)-4-amino-5-oxopentanoic acid ⇌ 5-aminolevulinic acid  (cytosol)
   Genes: JMAGHBGH_04624

105. porphobilinogen synthase (PPBNGS), EC 4.2.1.24
   2 5-aminolevulinic acid → 2 H2O + hydron + porphobilinogen(1-)  (cytosol)
   Genes: JMAGHBGH_04855

106. hydroxymethylbilane synthase (HMBS), EC 2.5.1.61, 4.3.1.8
   H2O + 4 porphobilinogen(1-) → preuroporphyrinogen(8-) + 4 ammonium  (cytosol)
   Genes: JMAGHBGH_00659

107. uroporphyrinogen-III synthase (UPP3S), EC 4.2.1.75
   preuroporphyrinogen(8-) → H2O + uroporphyrinogen III(8-)  (cytosol)
   Genes: JMAGHBGH_00658

108. uroporphyrinogen methyltransferase (UPP3MT), EC 2.1.1.107
   2 (S)-S-adenosyl-L-methionine + uroporphyrinogen III(8-) → 2 S-adenosyl-L-homocysteine zwitterion + precorrin-2(7-) + hydron  (cytosol)
   Genes: JMAGHBGH_00996

109. 4-amino-4-deoxychorismate synthase (ADCS), EC 2.6.1.85
   chorismate(2-) + L-glutamine → 4-amino-4-deoxychorismate(1-) + L-glutamate(1-)  (cytosol)
   Genes: JMAGHBGH_02027 and JMAGHBGH_00988

110. 4-aminobenzoate synthase (ADCL), EC 4.1.3.38
   4-amino-4-deoxychorismate(1-) → 4-aminobenzoate + hydron + pyruvate  (cytosol)
   Genes: JMAGHBGH_03726 or JMAGHBGH_03518

111. dihydropteroate synthase (DHPS2_1), EC 2.5.1.15
   4-aminobenzoate + (2-amino-4-hydroxy-7,8-dihydropteridin-6-yl)methyl diphosphate(3-) → 7,8-dihydropteroate + diphosphate(3-)  (cytosol)
   Genes: JMAGHBGH_01578

112. dihydrofolate synthase (DHFS), EC 6.3.2.12, 6.3.2.17
   ATP(4-) + 7,8-dihydropteroate + L-glutamate(1-) → ADP(3-) + dihydrofolate(2-) + hydron + phosphate  (cytosol)
   Genes: JMAGHBGH_02409

113. p-aminobenzoyl-glutamate hydrolase (4ABZGLUH)
   N-(4-aminobenzoyl)-L-glutamate + H2O ⇌ 4-aminobenzoate + L-glutamate(1-)  (cytosol)
   Genes: JMAGHBGH_00219 and JMAGHBGH_00219

114. gamma-glutamylcysteine synthetase (GLUCYS), EC 6.3.2.2
   ATP(4-) + L-cysteine zwitterion + L-glutamate(1-) → ADP(3-) + L-gamma-glutamyl-L-cysteinate(1-) + hydron + phosphate  (cytosol)
   Genes: JMAGHBGH_02685

115. glutathione synthetase (GTHS), EC 6.3.2.3
   ATP(4-) + L-gamma-glutamyl-L-cysteinate(1-) + glycine → ADP(3-) + glutathionate(1-) + hydron + phosphate  (cytosol)
   Genes: JMAGHBGH_03977

116. nicotinamide-nucleotide amidase (NMNDA), EC 3.5.1.42
   H2O + NMN(-) → ammonium + nicotinate D-ribonucleotide(2-)  (cytosol)
   Genes: JMAGHBGH_02677

117. NAD synthase (nh3) (NADS1), EC 6.3.1.5, 6.3.5.1
   ATP(4-) + deamido-NAD(2-) + ammonium → adenosine 5'-monophosphate(2-) + hydron + NAD(1-) + diphosphate(3-)  (cytosol)
   Genes: JMAGHBGH_01959

118. 1-Deoxy-D-xylulose kinase (DXYLK), EC 2.7.1
   ATP(4-) + 1-deoxy-D-xylulose → ADP(3-) + 1-deoxy-D-xylulose 5-phosphate(2-) + hydron  (cytosol)
   Genes: JMAGHBGH_03252

119. 3-methyl-2-oxobutanoate hydroxymethyltransferase (MOHMT), EC 2.1.2.11
   3-methyl-2-oxobutanoate + H2O + (6R)-5,10-methylenetetrahydrofolate(2-) → 2-dehydropantoate + (6S)-5,6,7,8-tetrahydrofolate(2-)  (cytosol)
   Genes: JMAGHBGH_04644

120. thiamine kinase (TMK), EC 2.7.1.89
   ATP(4-) + thiamine(1+) → ADP(3-) + hydron + thiamine(1+) monophosphate(2-)  (cytosol)
   Genes: JMAGHBGH_03716

121. Chorismate pyruvate lyase (CHRPL), EC 4.1.3.40
   chorismate(2-) → 4-hydroxybenzoate + pyruvate  (cytosol)
   Genes: JMAGHBGH_03518 or JMAGHBGH_03726

122. L-aspartate oxidase (ASPO3)
   L-aspartate(1-) + ubiquinone-8 → hydron + iminoaspartate + ubiquinol-8  (cytosol)
   Genes: JMAGHBGH_03147

123. quinolinate synthase (QULNS_1), EC 2.5.1.72
   glycerone phosphate(2-) + iminoaspartate → 2 H2O + phosphate + quinolinate(2-)  (cytosol)
   Genes: JMAGHBGH_02815

124. L-aspartate oxidase (ASPO5), EC 1.5.99
   L-aspartate(1-) + fumarate(2-) → hydron + iminoaspartate + succinate(2-)  (cytosol)
   Genes: JMAGHBGH_03147

125. L-aspartate oxidase (ASPO4)
   L-aspartate(1-) + menaquinone-8 → hydron + iminoaspartate + menaquinol-8  (cytosol)
   Genes: JMAGHBGH_03147

126. L-aspartate oxidase (ASPO6), EC 1.4.3.16
   L-aspartate(1-) + dioxygen → hydrogen peroxide + hydron + iminoaspartate  (cytosol)
   Genes: JMAGHBGH_03147

127. 2,3-dihydroxybenzoylserine hydrolase (DHBSH)
   N-(2,3-dihydroxybenzoyl)-L-serinate + H2O → 2,3-dihydroxybenzoate + L-serine  (cytosol)

128. NMN nucleosidase (NMNN), EC 3.2.2.14
   H2O + NMN(-) → hydron + nicotinamide + D-ribofuranose 5-phosphate(2-)  (cytosol)

129. adenosylmethionine-8-amino-7-oxononanoate transaminase (AMAOTr), EC 2.6.1.62
   (8S)-8-amino-7-oxononanoic acid zwitterion + (S)-S-adenosyl-L-methionine ⇌ S-adenosyl-4-methylthio-2-oxobutanoate + (7R,8S)-7,8-diammoniononanoate  (cytosol)
   Genes: JMAGHBGH_02840

130. dethiobiotin synthase (DBTS), EC 6.3.3.3
   ATP(4-) + CO2 + (7R,8S)-7,8-diammoniononanoate → ADP(3-) + (4R,5S)-dethiobiotin(1-) + 3 hydron + phosphate  (cytosol)
   Genes: JMAGHBGH_02844

131. glutathione hydralase (periplasmic) (GTHRDHpp), EC 3.4.19, 3.4.19.13
   glutathionate(1-) + H2O → L-cysteinylglycine zwitterion + L-glutamate(1-)  (periplasm)
   Genes: JMAGHBGH_01080

132. Malonyl-CoA methyltransferase (MALCOAMT)
   (S)-S-adenosyl-L-methionine + malonyl-CoA(5-) → S-adenosyl-L-homocysteine zwitterion + malonyl-CoA methyl ester(4-)  (cytosol)
   Genes: JMAGHBGH_02843

133. tyrosine lyase (TYRL), EC 4.1.99.19
   (S)-S-adenosyl-L-methionine + NADPH(4-) + L-tyrosine → p-cresol + 5'-deoxyadenosine + dehydroglycinate + hydron + L-methionine + NADP(3-)  (cytosol)
   Genes: JMAGHBGH_00069

134. carboxy-S-adenosyl-L-methionine synthase (CXSAMS)
   (S)-S-adenosyl-L-methionine + prephenate(2-) → S-adenosyl-S-carboxymethyl-L-homocysteine dizwitterion + H2O + keto-phenylpyruvate  (cytosol)
   Genes: JMAGHBGH_02086

135. 4-Hydroxy-L-threonine kinase (4HTHRK), EC 2.7.1
   4-hydroxy-L-threonine + ATP(4-) → ADP(3-) + hydron + 4-(phosphonatooxy)-L-threonine(2-)  (cytosol)
   Genes: JMAGHBGH_00827

136. GTP cyclohydrolase II (25drapp) (GTPCII2), EC 3.5.4.25
   GTP(4-) + 3 H2O → 2,5-diamino-6-(1-D-ribosylamino)pyrimidin-4(3H)-one 5'-phosphate(2-) + formate + 2 hydron + diphosphate(3-)  (cytosol)
   Genes: JMAGHBGH_04298

137. GTP diphosphokinase (GTPDPK), EC 2.7.6.5
   ATP(4-) + GTP(4-) → adenosine 5'-monophosphate(2-) + guanosine 3'-diphosphate 5'-triphosphate(7-) + hydron  (cytosol)
   Genes: JMAGHBGH_04143

138. guanosine 3'-diphosphate 5'-triphosphate 3'-diphosphatase (GDPTPDP), EC 3.1.7.2
   guanosine 3'-diphosphate 5'-triphosphate(7-) + H2O → GTP(4-) + diphosphate(3-)  (cytosol)
   Genes: JMAGHBGH_03334

139. GTP cyclohydrolase I (GTPCI), EC 3.5.4.16
   GTP(4-) + H2O → 7,8-dihydroneopterin 3'-triphosphate(4-) + formate + hydron  (cytosol)
   Genes: JMAGHBGH_02248

140. Dihydroneopterin triphosphate pyrophosphatase (DNTPPA), EC 3.6.1.67
   7,8-dihydroneopterin 3'-triphosphate(4-) + H2O → 7,8-dihydroneopterin 3'-phosphate(2-) + hydron + diphosphate(3-)  (cytosol)
   Genes: JMAGHBGH_02081 or JMAGHBGH_00731

141. dihydroneopterin triphosphate 2'-epimerase (DHPTPE), EC 5.1.99.
   7,8-dihydroneopterin 3'-triphosphate(4-) ⇌ 7,8-dihydromonapterin 3-triphosphate(4-)  (cytosol)
   Genes: JMAGHBGH_02397

142. 6-carboxy-5,6,7,8-tetrahydropterin synthase (CPH4S), EC 4.1.2.50
   7,8-dihydroneopterin 3'-triphosphate(4-) + H2O → acetaldehyde + 5,6,7,8-tetrahydropterin-6-carboxylate + hydron + triphosphate(4-)  (cytosol)
   Genes: JMAGHBGH_04162

143. guanosine-3',5'-bis(diphosphate) 3'-diphosphatase (PPGPPDP), EC 3.1.7.2
   H2O + guanosine 3',5'-bis(diphosphate)(6-) → GDP(3-) + diphosphate(3-)  (cytosol)
   Genes: JMAGHBGH_03334

144. GDP diphosphokinase (GDPDPK), EC 2.7.6.5
   ATP(4-) + GDP(3-) → adenosine 5'-monophosphate(2-) + hydron + guanosine 3',5'-bis(diphosphate)(6-)  (cytosol)
   Genes: JMAGHBGH_04143 or JMAGHBGH_03334

Genes: JMAGHBGH_02936, JMAGHBGH_03124, JMAGHBGH_04814, JMAGHBGH_01431, JMAGHBGH_01882, JMAGHBGH_02910, JMAGHBGH_00668, JMAGHBGH_03029, JMAGHBGH_01134, JMAGHBGH_04807, JMAGHBGH_00658, JMAGHBGH_00076, JMAGHBGH_04605, JMAGHBGH_00072, JMAGHBGH_03323, JMAGHBGH_03014, JMAGHBGH_01858, JMAGHBGH_03893, JMAGHBGH_00843, JMAGHBGH_01233, JMAGHBGH_02197, JMAGHBGH_02725, JMAGHBGH_02362, JMAGHBGH_02358, JMAGHBGH_01191, JMAGHBGH_01190, JMAGHBGH_04782, JMAGHBGH_00682, JMAGHBGH_02831, JMAGHBGH_02749, JMAGHBGH_04624, JMAGHBGH_04808, JMAGHBGH_04373, JMAGHBGH_04174, JMAGHBGH_04672, JMAGHBGH_02329, JMAGHBGH_03318, JMAGHBGH_04606, JMAGHBGH_04298, JMAGHBGH_00720, JMAGHBGH_02027, JMAGHBGH_00988, JMAGHBGH_03726, JMAGHBGH_03518, JMAGHBGH_01232, JMAGHBGH_04143, JMAGHBGH_04754, JMAGHBGH_03024, JMAGHBGH_03797, JMAGHBGH_03519, JMAGHBGH_00611, JMAGHBGH_01588, JMAGHBGH_04677, JMAGHBGH_00803, JMAGHBGH_02677, JMAGHBGH_01989, JMAGHBGH_04648, JMAGHBGH_02844, JMAGHBGH_02685, JMAGHBGH_01959, JMAGHBGH_04519, JMAGHBGH_04520, JMAGHBGH_04811, JMAGHBGH_03252, JMAGHBGH_03137, JMAGHBGH_00776, JMAGHBGH_04855, JMAGHBGH_01177, JMAGHBGH_04644, JMAGHBGH_03716, JMAGHBGH_01181, JMAGHBGH_03239, JMAGHBGH_02248, JMAGHBGH_02409, JMAGHBGH_03147, JMAGHBGH_01578, JMAGHBGH_02815, JMAGHBGH_04307, JMAGHBGH_04496, JMAGHBGH_00721, JMAGHBGH_04163, JMAGHBGH_04164, JMAGHBGH_03334, JMAGHBGH_02081, JMAGHBGH_00731, JMAGHBGH_00576, JMAGHBGH_02397, JMAGHBGH_00659, JMAGHBGH_04173, JMAGHBGH_03869, JMAGHBGH_01826, JMAGHBGH_00782, JMAGHBGH_04521, JMAGHBGH_04001, JMAGHBGH_02000, JMAGHBGH_04803, JMAGHBGH_00630, JMAGHBGH_02840, JMAGHBGH_03977, JMAGHBGH_00116, JMAGHBGH_00727, JMAGHBGH_02357, JMAGHBGH_04645, JMAGHBGH_04034, JMAGHBGH_00996, JMAGHBGH_01208, JMAGHBGH_01189, JMAGHBGH_00712, JMAGHBGH_02414, JMAGHBGH_04619, JMAGHBGH_02249, JMAGHBGH_00575, JMAGHBGH_00180, JMAGHBGH_01080, JMAGHBGH_02843, JMAGHBGH_04784, JMAGHBGH_04133, JMAGHBGH_04162, JMAGHBGH_02360, JMAGHBGH_04017, JMAGHBGH_00219, JMAGHBGH_02361, JMAGHBGH_02359, JMAGHBGH_01906, JMAGHBGH_00069, JMAGHBGH_02086, JMAGHBGH_00827, JMAGHBGH_01249, JMAGHBGH_04018, GAP